Folate biosynthesis in an organism or community that the file does not name
Subsystem of Aliivibrio_sp_A10_bc56_testmultiplegenomes (TheMEMOLab/SalmonMicrobialGenomeAtlas_SMGA), a genome-scale metabolic model of an organism or community that the file does not name. It holds 14 reactions and 14 genes.
The model file names no subsystems; reactions are grouped by the subsystem or pathway that their identifiers have in BiGG, VMH, KEGG or MetaCyc, so a group may be only a fragment of its pathway.

1. GTP 8 9 hydrolase (R_rxn00302), EC 3.5.4.16
   H2O + GTP -> Formamidopyrimidine nucleoside triphosphate  (cytosol)
   Genes: Aliivibrio_sp._A10_bc56__testmultiplegenomes.RAST.CDS.93

2. formamidopyrimidine nucleoside triphosphate amidohydrolase (R_rxn03419), EC 3.5.4.16
   H2O + Formamidopyrimidine nucleoside triphosphate <-> H+ + Formate + 2,5-Diaminopyrimidine nucleoside triphosphate  (cytosol)
   Genes: Aliivibrio_sp._A10_bc56__testmultiplegenomes.RAST.CDS.93

3. 2 5 Diaminopyrimidine nucleoside triphosphate mutase (R_rxn03421), EC 3.5.4.16
   2,5-Diaminopyrimidine nucleoside triphosphate <-> 2,5-Diamino-6-(5-triphosphoryl-3,4-trihydroxy-2-oxopentyl)- amino-4-oxopyrimidine  (cytosol)
   Genes: Aliivibrio_sp._A10_bc56__testmultiplegenomes.RAST.CDS.93

4. 2 Amino 4 hydroxy 6 erythro 1 2 3 trihydroxypropyl dihydropteridine triphosphate hydrolase (R_rxn03174), EC 3.5.4.16
   2,5-Diamino-6-(5-triphosphoryl-3,4-trihydroxy-2-oxopentyl)- amino-4-oxopyrimidine -> H2O + 2-Amino-4-hydroxy-6-(erythro-1,2,3-trihydroxypropyl)dihydropteridine triphosphate  (cytosol)
   Genes: Aliivibrio_sp._A10_bc56__testmultiplegenomes.RAST.CDS.1894 or Aliivibrio_sp._A10_bc56__testmultiplegenomes.RAST.CDS.93

5. 2 Amino 4 hydroxy 6 erythro 1 2 3 trihydroxypropyl dihydropteridine triphosphate phosphohydrolase alkaline optimum (R_rxn03167), EC 3.1.3.1
   3 H2O + 2-Amino-4-hydroxy-6-(erythro-1,2,3-trihydroxypropyl)dihydropteridine triphosphate -> 3 H+ + 3 Phosphate + Dihydroneopterin  (cytosol)
   Genes: Aliivibrio_sp._A10_bc56__testmultiplegenomes.RAST.CDS.2575 or Aliivibrio_sp._A10_bc56__testmultiplegenomes.RAST.CDS.2181

6. 2 amino 4 hydroxy 6 D erythro 1 2 3 trihydroxypropyl 7 8 dihydropteridine glycolaldehyde lyase (R_rxn02504), EC 4.1.2.25
   Dihydroneopterin <-> 6-hydroxymethyl dihydropterin + Glycolaldehyde  (cytosol)
   Genes: Aliivibrio_sp._A10_bc56__testmultiplegenomes.RAST.CDS.736

7. 2 amino 4 hydroxy 6 hydroxymethyl 7 8 dihydropteridine 4 aminobenzoate 2 amino 4 hydroxydihydropteridine 6 methenyltransferase (R_rxn02200), EC 2.5.1.15
   4-Aminobenzoate + 6-hydroxymethyl dihydropterin <-> H2O + Dihydropteroate  (cytosol)
   Genes: Aliivibrio_sp._A10_bc56__testmultiplegenomes.RAST.CDS.1543 or (Aliivibrio_sp._A10_bc56__testmultiplegenomes.RAST.CDS.1481 or Aliivibrio_sp._A10_bc56__testmultiplegenomes.RAST.CDS.735)

8. 7 8 dihydropteroate L glutamate ligase ADP forming (R_rxn01603), EC 6.3.2.12, 6.3.2.17
   ATP + L-Glutamate + Dihydropteroate -> H+ + ADP + Phosphate + 7,8-Dihydrofolate  (cytosol)
   Genes: Aliivibrio_sp._A10_bc56__testmultiplegenomes.RAST.CDS.184 and Aliivibrio_sp._A10_bc56__testmultiplegenomes.RAST.CDS.184

9. ATP 2 amino 4 hydroxy 6 hydroxymethyl 7 8 dihydropteridine 6 pyrophosphotransferase (R_rxn02503), EC 2.7.6.3
   ATP + 6-hydroxymethyl dihydropterin -> H+ + AMP + 6-hydroxymethyl-dihydropterin pyrophosphate  (cytosol)
   Genes: Aliivibrio_sp._A10_bc56__testmultiplegenomes.RAST.CDS.1481 or Aliivibrio_sp._A10_bc56__testmultiplegenomes.RAST.CDS.735

10. 2 amino 4 hydroxy 6 hydroxymethyl 7 8 dihydropteridine diphosphate 4 aminobenzoate 2 amino 4 hydroxydihydropteridine 6 methenyltransferase (R_rxn02201), EC 2.5.1.15
   4-Aminobenzoate + 6-hydroxymethyl-dihydropterin pyrophosphate -> H+ + Diphosphate + Dihydropteroate  (cytosol)
   Genes: Aliivibrio_sp._A10_bc56__testmultiplegenomes.RAST.CDS.1543 or (Aliivibrio_sp._A10_bc56__testmultiplegenomes.RAST.CDS.1481 or Aliivibrio_sp._A10_bc56__testmultiplegenomes.RAST.CDS.735)

11. chorismate L glutamine aminotransferase (R_rxn01257), EC 2.6.1.85
   L-Glutamine + Chorismate <-> L-Glutamate + 4-amino-4-deoxychorismate  (cytosol)
   Genes: Aliivibrio_sp._A10_bc56__testmultiplegenomes.RAST.CDS.776 or Aliivibrio_sp._A10_bc56__testmultiplegenomes.RAST.CDS.2271

12. 4 amino 4 deoxychorismate pyruvate lyase (R_rxn03841), EC 4.1.3.38
   4-amino-4-deoxychorismate -> H+ + Pyruvate + 4-Aminobenzoate  (cytosol)
   Genes: Aliivibrio_sp._A10_bc56__testmultiplegenomes.RAST.CDS.226

13. 5 6 7 8 tetrahydrobiopterin NAD plus oxidoreductase (R_rxn01313), EC 1.5.1.34, 1.6.99.7
   H+ + Nicotinamide adenine dinucleotide - reduced + 6,7-Dihydrobiopterin <-> Nicotinamide adenine dinucleotide + Tetrahydrobiopterin  (cytosol)
   Genes: Aliivibrio_sp._A10_bc56__testmultiplegenomes.RAST.CDS.2759 or Aliivibrio_sp._A10_bc56__testmultiplegenomes.RAST.CDS.3555

14. 5 6 7 8 tetrahydrobiopterin NADP plus oxidoreductase (R_rxn01314), EC 1.5.1.34
   H+ + Nicotinamide adenine dinucleotide phosphate - reduced + 6,7-Dihydrobiopterin <-> Nicotinamide adenine dinucleotide phosphate + Tetrahydrobiopterin  (cytosol)
   Genes: Aliivibrio_sp._A10_bc56__testmultiplegenomes.RAST.CDS.3555 or Aliivibrio_sp._A10_bc56__testmultiplegenomes.RAST.CDS.2759